AGORA2 Yersinia pseudotuberculosis B 7195: Urea cycle
Organism: Yersinia pseudotuberculosis B 7195
9 reactions and 16 genes.

- Acetyl-CoA + L-glutamate → N-acetyl-L-glutamate(2-) + CoA + H+ in the cytosol. N-acetylglutamate synthase (EC 2.3.1.1), encoded by 1324587.3.2515_1.peg.
- N(2)-acetyl-L-ornithine + H2O ⇌ Acetate + Ornithine in the cytosol. Acetylornithine deacetylase, reversible (EC 3.5.1.14, 3.5.1.16), encoded by 1324587.3.1007_8.peg or 1324587.3.2452_14.peg or 1324587.3.2778_10.peg.
- L-arginine + Glycine ⇌ guanidinoacetic acid + Ornithine in the cytosol. Glycine Amidinotransferase, Cytosolic (EC 2.1.4.1), encoded by QZ51_RS12235 or QZ51_RS16795 or tal or QZ51_RS16320.
- Carbamoyl phosphate + Ornithine ⇌ L-citrulline + H+ + phosphate in the cytosol. ornithine carbamoyltransferase (EC 2.1.3.3), encoded by 1324587.3.3920_21.peg.
- H+ + Ornithine → CO2 + Putrescine in the cytosol. Ornithine Decarboxylase (EC 4.1.1.17), encoded by (WP_011192986.1 or QZ51_RS19415) or (WP_012303749.1 or QZ51_RS08740).
- S-Adenosylmethioninamine + Putrescine → 5-Methylthioadenosine + H+ + Spermidine in the cytosol. Spermidine Synthase (EC 2.5.1.16), encoded by QZ51_RS08505.
- 2-acetamido-5-oxopentanoate + NADP+ + phosphate ⇌ N-acetyl-L-gamma-glutamyl phosphate(3-) + H+ + NADPH in the cytosol. N-acetyl-g-glutamyl-phosphate reductase (EC 1.2.1.38), encoded by 1324587.3.445.peg.
- L-arginine + H2O → Ornithine + Urea in the cytosol. Arginase (EC 3.5.3.1), encoded by EL213_RS10510.
- L-Glutamate 5-semialdehyde → 1-Pyrroline-5-carboxylate + H2O + H+ in the cytosol. L-Glutamate 5-Semialdehyde Dehydratase (Spontaneous), no gene assigned.